One subsystem of The Consensus Genome-Scale Metabolic Model of Yeast (hongzhonglu/digital_cell_course), a genome-scale metabolic model of Saccharomyces cerevisiae S288C: 6 reactions and 2 genes.

1. pyridoxamine 5'-phosphate oxidase, EC 1.4.3.5
   H2O + oxygen + pyridoxamine 5'-phosphate → ammonium + hydrogen peroxide + pyridoxal 5'-phosphate  (cytoplasm)
   Genes: PDX3 [YBR035C]

2. pyridoxine 5'-phosphate oxidase, EC 1.4.3.5
   oxygen + pyridoxine 5'-phosphate → hydrogen peroxide + pyridoxal 5'-phosphate  (cytoplasm)
   Genes: PDX3 [YBR035C]
   Note: rxnDirection curated (PR #227)

3. pyridoxine oxidase, EC 1.4.3.5
   oxygen + pyridoxine → hydrogen peroxide + pyridoxal  (cytoplasm)
   Genes: PDX3 [YBR035C]

4. pyridoxal oxidase, EC 1.4.3.5
   ammonium + 2 H2O + 0.5 oxygen + pyridoxal → 2 hydrogen peroxide + pyridoxamine  (cytoplasm)
   Genes: PDX3 [YBR035C]

5. Pyridoxine:NADP+ 4-oxidoreductase, EC 1.1.1.65
   NADP(+) + pyridoxine ⇌ H+ + NADPH + pyridoxal  (cytoplasm)
   Genes: YPR127W
   Note: added after new annotation (PR #142)

6. pyridoxamine phosphatase
   H2O + pyridoxamine 5'-phosphate → phosphate + pyridoxamine  (cytoplasm)

Subsystem: Vitamin b6 metabolism